De Novo Triacylglycerol Biosynthesis TG(20:1(11Z)/20:4(5Z,8Z,11Z,14Z)/18:3(9Z,12Z,15Z)) (SMP0155490, PW157159)

Organism: Bos taurus
Category: Metabolite Pathway / Metabolic
Propagated by homology from SMP0022844

Description:
A triglyceride (TG, triacylglycerol, TAG, or triacylglyceride) is an ester derived from glycerol and three fatty acids. Triglycerides are the main constituents of body fat in humans and other animals, as well as vegetable fat. They are also present in the blood to enable the bidirectional transference of adipose fat and blood glucose from the liver, and are a major component of human skin oils. (Wikipedia) De novo biosynthesis of triglycerides is also known as the phosphatidic acid pathway, and it is mainly associated with the liver and adipose tissue. All membrane-localized enzymes are coloured dark green in the image. First, dihydroxyacetone phosphate (or glycerone phosphate) from glycolysis is used by the cytosolic enzyme glycerol-3-phosphate dehydrogenase [NAD(+)] to synthesize sn-glycerol 3-phosphate. Second, the mitochondrial outer membrane enzyme glycerol-3-phosphate acyltransferase esterifies an acyl-group to the sn-1 position of sn-glycerol 3-phosphate to form 1-acyl-sn-glycerol 3-phosphate (lysophosphatidic acid or LPA). The next three steps are localized to the endoplasmic reticulum membrane. The enzyme 1-acyl-sn-glycerol-3-phosphate acyltransferase converts LPA into phosphatidic acid (1,2-diacyl-sn-glycerol 3-phosphate) by esterifying an acyl-group to the sn-2 position of the glycerol backbone. Next, magnesium-dependent phosphatidate phosphatase catalyzes the conversion of phosphatidic acid into diacylglycerol. Last, the enzyme diacylglycerol O-acyltransferase synthesizes triacylglycerol from diacylglycerol and a fatty acyl-CoA.

Proteins:
Glycerol-3-phosphate dehydrogenase [NAD(+)], cytoplasmic (GPD1, Q5EA88)

Metabolites:
Arachidonyl-CoA; Coenzyme A; DG(20:1(11Z)/20:4(5Z,8Z,11Z,14Z)/0:0); Dihydroxyacetone phosphate; Glycerol 3-phosphate; Gondoyl-CoA; Hydrogen Ion; LysoPA(20:1(11Z)/0:0); NAD; NADH; PA(20:1(11Z)/20:4(5Z,8Z,11Z,14Z)); Phosphate; TG(20:1(11Z)/20:4(5Z,8Z,11Z,14Z)/18:3(9Z,12Z,15Z)); Water; α-Linolenoyl-CoA

Reactions among these elements:
1. Dihydroxyacetone phosphate + NADH => Glycerol 3-phosphate + NAD; catalyst: Glycerol-3-phosphate dehydrogenase [NAD(+)], cytoplasmic (GPD1)
2. Gondoyl-CoA + Glycerol 3-phosphate => Coenzyme A + LysoPA(20:1(11Z)/0:0); catalyst: Glycerol-3-phosphate acyltransferase (GNPAT)
3. LysoPA(20:1(11Z)/0:0) + Arachidonyl-CoA => Coenzyme A + PA(20:1(11Z)/20:4(5Z,8Z,11Z,14Z)); catalyst: 1-Acyl-sn-glycerol-3-phosphate acyltransferase (AGPAT1)
4. PA(20:1(11Z)/20:4(5Z,8Z,11Z,14Z)) + Water => DG(20:1(11Z)/20:4(5Z,8Z,11Z,14Z)/0:0) + Phosphate; catalyst: Phosphatidate phosphatase
5. DG(20:1(11Z)/20:4(5Z,8Z,11Z,14Z)/0:0) + α-Linolenoyl-CoA => TG(20:1(11Z)/20:4(5Z,8Z,11Z,14Z)/18:3(9Z,12Z,15Z)) + Coenzyme A; catalyst: Diacylglycerol O-acyltransferase

References:
PMID 16305752, PMID 16276094, PMID 11860120, PMID 19393038, PMID 11827942, PMID 12077321